Dioxin degradation in Corynebacterium efficiens (strain DSM 44549 / YS-314 / AJ 12310 / JCM 11189 / NBRC 100395)
Subsystem of Path2Models BMID000000141071, a genome-scale metabolic model of Corynebacterium efficiens (strain DSM 44549 / YS-314 / AJ 12310 / JCM 11189 / NBRC 100395). It holds 2 reactions and 7 genes.
The model assigns no subsystems; reactions are grouped by the KEGG pathway of their KEGG reaction, so a group may be only a fragment of its pathway. Arrows are two-way because the pipeline did not curate directions.

- 2 H(+) + NADH(2-) + salicylate + dioxygen ⇌ CO(2) + catechol + H2O + NAD(+) in the intracellular. salicylate,NADH:oxygen oxidoreductase (1-hydroxylating, decarboxylating) (EC 1.14.13.1), encoded by CE0117 or CE2863 or MetaCyc_GJW8_120_MONOMER.
- H(+) + NADH(2-) + acetyl-CoA(4-) ⇌ CoA + acetaldehyde + NAD(+) in the intracellular. acetaldehyde:NAD+ oxidoreductase (CoA-acetylating) (EC 1.2.1.10), encoded by MetaCyc_GJW8_82_MONOMER or MetaCyc_GJW8_568_MONOMER or MetaCyc_GJW8_690_MONOMER or MetaCyc_GJW8_2680_MONOMER.